Cardiolipin Biosynthesis CL(a-13:0/i-15:0/24:0/25:0) (PW595502)

Organism: Bos taurus
Category: Metabolic
Propagated by homology from PW406535

Description
Cardiolipin (CL) is an important component of the inner mitochondrial membrane where it constitutes about 20% of the total lipid composition. It is essential for the optimal function of numerous enzymes that are involved in mitochondrial energy metabolism (Wikipedia). Cardiolipin biosynthesis occurs mainly in the mitochondria, but there also exists an alternative synthesis route for CDP-diacylglycerol that takes place in the endoplasmic reticulum. This second route may supplement this pathway. All membrane-localized enzymes are coloured dark green in the image. First, dihydroxyacetone phosphate (or glycerone phosphate) from glycolysis is used by the cytosolic enzyme glycerol-3-phosphate dehydrogenase [NAD(+)] to synthesize sn-glycerol 3-phosphate. Second, the mitochondrial outer membrane enzyme glycerol-3-phosphate acyltransferase esterifies an acyl-group to the sn-1 position of sn-glycerol 3-phosphate to form 1-acyl-sn-glycerol 3-phosphate (lysophosphatidic acid or LPA). Third, the enzyme 1-acyl-sn-glycerol-3-phosphate acyltransferase converts LPA into phosphatidic acid (PA or 1,2-diacyl-sn-glycerol 3-phosphate) by esterifying an acyl-group to the sn-2 position of the glycerol backbone. PA is then transferred to the inner mitochondrial membrane to continue cardiolipin synthesis. Fourth, magnesium-dependent phosphatidate cytidylyltransferase catalyzes the conversion of PA into CDP-diacylglycerol. Fifth, CDP-diacylglycerol--glycerol-3-phosphate 3-phosphatidyltransferase synthesizes phosphatidylglycerophosphate (PGP). Sixth, phosphatidylglycerophosphatase and protein-tyrosine phosphatase dephosphorylates PGP to form phosphatidylglycerol (PG). Last, cardiolipin synthase catalyzes the synthesis of cardiolipin by transferring a phosphatidyl group from a second CDP-diacylglycerol to PG. It requires a divalent metal cation cofactor.

Reactions among these elements
1. Dihydroxyacetone phosphate + NADH => Glycerol 3-phosphate + NAD; enzyme: Glycerol-3-phosphate dehydrogenase [NAD(+)], cytoplasmic (GPD1)
2. Anteisotridecanoyl-CoA + Glycerol 3-phosphate => Coenzyme A + LysoPA(a-13:0/0:0); enzyme: Glycerol-3-phosphate acyltransferase
3. LysoPA(a-13:0/0:0) + Isopentadecanoyl-CoA => PA(a-13:0/i-15:0) + Coenzyme A; enzyme: 1-Acyl-sn-glycerol-3-phosphate acyltransferase epsilon
4. Cytidine triphosphate + PA(a-13:0/i-15:0) => Pyrophosphate + CDP-DG(a-13:0/i-15:0); enzyme: Phosphatidate cytidylyltransferase 2
5. CDP-DG(a-13:0/i-15:0) + Glycerol 3-phosphate => PGP(a-13:0/i-15:0) + Cytidine monophosphate; enzyme: CDP-diacylglycerol--glycerol-3-phosphate 3-phosphatidyltransferase, mitochondrial

Proteins
Glycerol-3-phosphate dehydrogenase [NAD(+)], cytoplasmic (GPD1, Q5EA88); Glycerol-3-phosphate dehydrogenase [NAD(+)], cytoplasmic (GPD1, Q2HJE6); Phosphatidate cytidylyltransferase 2 (CDS2, A0JNC1); CDP-diacylglycerol--glycerol-3-phosphate 3-phosphatidyltransferase, mitochondrial (PGS1, Q2KJ28); Glycerol-3-phosphate acyltransferase; 1-Acyl-sn-glycerol-3-phosphate acyltransferase epsilon; Phosphatidylglycerophosphatase and protein-tyrosine phosphatase 1; Cardiolipin synthase

Genes in the diagram
GPAM, AGPAT4, PTPMT1, CRLS1

Metabolites
Anteisotridecanoyl-CoA; CDP-DG(a-13:0/i-15:0); Coenzyme A; Cytidine monophosphate; Cytidine triphosphate; Dihydroxyacetone phosphate; Glycerol 3-phosphate; Hydrogen Ion; Isopentadecanoyl-CoA; LysoPA(a-13:0/0:0); NAD; NADH; PA(a-13:0/i-15:0); PG(16:0/16:0); PGP(a-13:0/i-15:0); Phosphate; Pyrophosphate; Water